# Nucleotide metabolism - Metabacillus litoralis
KEGG pathway mlit01232
Organism: Metabacillus litoralis (Prokaryotes > Bacteria > Bacilli > Metabacillus)
Projected from a reference pathway through KEGG orthologs, so not all of it need apply to this organism.
Class: Pathway map

Deoxyribonucleotide biosynthesis, ADP/GDP/CDP/UDP => dATP/dGTP/dCTP/dUTP (module M00053, complete in this genome)
(1) ADP => dADP. dADP + Thioredoxin disulfide + H2O <=> Thioredoxin + ADP (R02017, EC 1.17.4.1). Catalysed by ribonucleoside-diphosphate reductase alpha chain: KDJ21_001110; ribonucleoside-diphosphate reductase beta chain: KDJ21_001115, KDJ21_011480.
(2) dADP <=> dATP. ATP + dADP <=> ADP + dATP (R01137, EC 2.7.4.6). Catalysed by nucleoside-diphosphate kinase: ndk (KDJ21_014655), ndk (KDJ21_019725).
(3) New starting compound: GDP => dGDP. dGDP + Thioredoxin disulfide + H2O <=> GDP + Thioredoxin (R02019, EC 1.17.4.1). Catalysed by ribonucleoside-diphosphate reductase alpha chain: KDJ21_001110; ribonucleoside-diphosphate reductase beta chain: KDJ21_001115, KDJ21_011480.
(4) dGDP <=> dGTP. ATP + dGDP <=> ADP + dGTP (R01857, EC 2.7.4.6). Catalysed by nucleoside-diphosphate kinase: ndk.
(5) New starting compound: CDP => dCDP. dCDP + Thioredoxin disulfide + H2O <=> Thioredoxin + CDP (R02024, EC 1.17.4.1). Catalysed by ribonucleoside-diphosphate reductase alpha chain: KDJ21_001110; ribonucleoside-diphosphate reductase beta chain: KDJ21_001115, KDJ21_011480.
(6) dCDP <=> dCTP. ATP + dCDP <=> ADP + dCTP (R02326, EC 2.7.4.6). Catalysed by nucleoside-diphosphate kinase: ndk.
(7) New starting compound: UDP <=> dUDP. dUDP + Thioredoxin disulfide + H2O <=> Thioredoxin + UDP (R02018, EC 1.17.4.1). Catalysed by ribonucleoside-diphosphate reductase alpha chain: KDJ21_001110; ribonucleoside-diphosphate reductase beta chain: KDJ21_001115, KDJ21_011480.
(8) dUDP <=> dUTP. ATP + dUDP <=> ADP + dUTP (R02331, EC 2.7.4.6). Catalysed by nucleoside-diphosphate kinase: ndk.

Guanine ribonucleotide biosynthesis, IMP => GDP,GTP (module M00050, complete in this genome)
(1) IMP => Xanthosine 5'-phosphate. IMP + NAD+ + H2O <=> Xanthosine 5'-phosphate + NADH + H+ (R01130, EC 1.1.1.205). Catalysed by IMP dehydrogenase: guaB (KDJ21_005210).
(2) Xanthosine 5'-phosphate => GMP. ATP + Xanthosine 5'-phosphate + Ammonia <=> AMP + Diphosphate + GMP (R01230, EC 6.3.5.2). Catalysed by GMP synthase (glutamine-hydrolysing): guaA (KDJ21_003325). Alternatively: ATP + Xanthosine 5'-phosphate + L-Glutamine + H2O <=> AMP + Diphosphate + GMP + L-Glutamate (R01231, EC 6.3.5.2). Catalysed by GMP synthase (glutamine-hydrolysing): guaA.
(3) GMP <=> GDP. ATP + GMP <=> ADP + GDP (R00332, EC 2.7.4.8). Catalysed by guanylate kinase: gmk (KDJ21_021490).
(4) GDP <=> GTP. ATP + GDP <=> ADP + GTP (R00330, EC 2.7.4.6). Catalysed by nucleoside-diphosphate kinase: ndk.

Pyrimidine ribonucleotide biosynthesis, UMP => UDP/UTP,CDP/CTP (module M00052, complete in this genome)
(1) UMP <=> UDP. ATP + UMP <=> ADP + UDP (R00158, EC 2.7.4.22). Catalysed by uridylate kinase: pyrH (KDJ21_021055).
(2) UDP <=> UTP. ATP + UDP <=> ADP + UTP (R00156, EC 2.7.4.6). Catalysed by nucleoside-diphosphate kinase: ndk.
(3) UTP => CTP. ATP + UTP + Ammonia <=> ADP + Orthophosphate + CTP (R00571, EC 6.3.4.2). Catalysed by CTP synthase: KDJ21_006360. Alternatively: ATP + UTP + L-Glutamine + H2O <=> ADP + Orthophosphate + CTP + L-Glutamate (R00573, EC 6.3.4.2). Catalysed by CTP synthase: KDJ21_006360.
(4) CTP <=> CDP. ATP + CDP <=> ADP + CTP (R00570, EC 2.7.4.6). Catalysed by nucleoside-diphosphate kinase: ndk.

Adenine ribonucleotide degradation, AMP => Urate (module M00958, complete in this genome)
(1) AMP => IMP. Reaction R00181. No gene is listed for this step.
(2) IMP => Inosine. IMP + H2O <=> Inosine + Orthophosphate (R01126, EC 3.1.3.5). Catalysed by 5'-nucleotidase: KDJ21_015750; 2',3'-cyclic-nucleotide 2'-phosphodiesterase / 3'-nucleotidase / 5'-nucleotidase: KDJ21_005715.
(3) From the substrate of step 1: AMP => Adenosine. AMP + H2O <=> Adenosine + Orthophosphate (R00183, EC 3.1.3.5). Catalysed by 5'-nucleotidase: KDJ21_015750; 2',3'-cyclic-nucleotide 2'-phosphodiesterase / 3'-nucleotidase / 5'-nucleotidase: KDJ21_005715.
(4) Adenosine => Inosine. Adenosine + H2O <=> Inosine + Ammonia (R01560, EC 3.5.4.4). Catalysed by purine-nucleoside/S-methyl-5'-thioadenosine phosphorylase / adenosine deaminase: pgeF (KDJ21_021650).
(5) Inosine <=> Hypoxanthine. Inosine + Orthophosphate <=> Hypoxanthine + alpha-D-Ribose 1-phosphate (R01863, EC 2.4.2.1). Catalysed by purine-nucleoside phosphorylase: KDJ21_007405, KDJ21_014275; purine-nucleoside phosphorylase: deoD (KDJ21_015435); purine-nucleoside/S-methyl-5'-thioadenosine phosphorylase / adenosine deaminase: pgeF; purine/pyrimidine-nucleoside phosphorylase: KDJ21_016260.
(6) Hypoxanthine => Xanthine. Hypoxanthine + NAD+ + H2O <=> Xanthine + NADH + H+ (R01768, EC 1.17.1.4). Catalysed by xanthine dehydrogenase molybdenum-binding subunit: pucD (KDJ21_015900); xanthine dehydrogenase FAD-binding subunit: KDJ21_015895; xanthine dehydrogenase iron-sulfur-binding subunit: KDJ21_015905.
(7) Xanthine => Urate. Xanthine + NAD+ + H2O <=> Urate + NADH + H+ (R02103, EC 1.17.1.4). Catalysed by xanthine dehydrogenase molybdenum-binding subunit: pucD; xanthine dehydrogenase FAD-binding subunit: KDJ21_015895; xanthine dehydrogenase iron-sulfur-binding subunit: KDJ21_015905.

Adenine ribonucleotide biosynthesis, IMP => ADP,ATP (module M00049, complete in this genome)
(1) IMP => N6-(1,2-Dicarboxyethyl)-AMP. GTP + IMP + L-Aspartate <=> GDP + Orthophosphate + N6-(1,2-Dicarboxyethyl)-AMP (R01135, EC 6.3.4.4). Catalysed by adenylosuccinate synthase: KDJ21_005405.
(2) N6-(1,2-Dicarboxyethyl)-AMP => AMP. N6-(1,2-Dicarboxyethyl)-AMP <=> Fumarate + AMP (R01083, EC 4.3.2.2). Catalysed by adenylosuccinate lyase: purB (KDJ21_003235).
(3) AMP <=> ADP. ATP + AMP <=> 2 ADP (R00127, EC 2.7.4.3). Catalysed by adenylate kinase: KDJ21_004445.
(4) ADP <=> ATP. ATP + NDP <=> ADP + Nucleoside triphosphate (R00331, EC 2.7.4.6). Catalysed by nucleoside-diphosphate kinase: ndk.

Pyrimidine deoxyribonucleotide biosynthesis, UDP => dTTP (module M00938, partly present)
(1) UDP <=> dUDP. Reaction R02018 (KDJ21_001110, KDJ21_001115, KDJ21_011480), as in step 7 of module M00053.
(2) dUDP <=> dUTP. Reaction R02331 (ndk), as in step 8 of module M00053.
(3) dUTP => dUMP. Reaction R02100. No gene is listed for this step.
(4) dUMP => dTMP. dUMP + 5,10-Methylenetetrahydrofolate <=> Dihydrofolate + dTMP (R02101, EC 2.1.1.45). Catalysed by thymidylate synthase: KDJ21_015210.
(5) dTMP => dTDP. ATP + dTMP <=> ADP + dTDP (R02094, EC 2.7.4.9). Catalysed by dTMP kinase: tmk (KDJ21_005090).
(6) dTDP <=> dTTP. ATP + dTDP <=> ADP + dTTP (R02093, EC 2.7.4.6). Catalysed by nucleoside-diphosphate kinase: ndk.

Guanine ribonucleotide degradation, GMP => Urate (module M00959, partly present)
(1) GMP => Guanosine. GMP + H2O <=> Guanosine + Orthophosphate (R01227, EC 3.1.3.5). Catalysed by 5'-nucleotidase: KDJ21_015750; 2',3'-cyclic-nucleotide 2'-phosphodiesterase / 3'-nucleotidase / 5'-nucleotidase: KDJ21_005715.
(2) Guanosine <=> Guanine. Guanosine + Orthophosphate <=> Guanine + alpha-D-Ribose 1-phosphate (R02147, EC 2.4.2.1). Catalysed by purine-nucleoside phosphorylase: KDJ21_007405, KDJ21_014275; purine-nucleoside phosphorylase: deoD; purine-nucleoside/S-methyl-5'-thioadenosine phosphorylase / adenosine deaminase: pgeF; purine/pyrimidine-nucleoside phosphorylase: KDJ21_016260.
(3) Guanine => Xanthine. Reaction R01676. No gene is listed for this step.
(4) Xanthine => Urate. Reaction R02103 (pucD, KDJ21_015895, KDJ21_015905), as in step 7 of module M00958.

Further reactions
  Adenine <=> AMP. AMP + Diphosphate <=> Adenine + 5-Phospho-alpha-D-ribose 1-diphosphate (R00190, EC 2.4.2.7). Catalysed by adenine phosphoribosyltransferase: KDJ21_012555.
  Adenine => Hypoxanthine. Adenine + H2O <=> Hypoxanthine + Ammonia (R01244, EC 3.5.4.2). Catalysed by adenine deaminase: KDJ21_003180, ade (KDJ21_005870).
  Hypoxanthine => IMP. IMP + Diphosphate <=> Hypoxanthine + 5-Phospho-alpha-D-ribose 1-diphosphate (R01132, EC 2.4.2.8). Catalysed by hypoxanthine phosphoribosyltransferase: hpt (KDJ21_004875).
  GMP => IMP. IMP + Ammonia + NADP+ <=> GMP + NADPH + H+ (R01134, EC 1.7.1.7). Catalysed by GMP reductase: guaC (KDJ21_024340).
  Deoxyguanosine => dGMP. ATP + Deoxyguanosine <=> ADP + dGMP (R01967, EC 2.7.1.113). Catalysed by deoxyguanosine kinase: KDJ21_005175.
  dGMP => Deoxyguanosine. dGMP + H2O <=> Deoxyguanosine + Orthophosphate (R01968, EC 3.1.3.5). Catalysed by 5'-nucleotidase: KDJ21_015750; 2',3'-cyclic-nucleotide 2'-phosphodiesterase / 3'-nucleotidase / 5'-nucleotidase: KDJ21_005715.
  Deoxyguanosine <=> Guanine. Deoxyguanosine + Orthophosphate <=> Guanine + 2-Deoxy-D-ribose 1-phosphate (R01969, EC 2.4.2.1). Catalysed by purine-nucleoside phosphorylase: KDJ21_007405, KDJ21_014275; purine-nucleoside phosphorylase: deoD.
  Guanine => GMP. GMP + Diphosphate <=> Guanine + 5-Phospho-alpha-D-ribose 1-diphosphate (R01229, EC 2.4.2.22, 2.4.2.8). Catalysed by hypoxanthine phosphoribosyltransferase: hpt; xanthine phosphoribosyltransferase: KDJ21_014975.
  dGMP <=> dGDP. ATP + dGMP <=> ADP + dGDP (R02090, EC 2.7.4.8). Catalysed by guanylate kinase: gmk.
  Uracil => UMP. UMP + Diphosphate <=> Uracil + 5-Phospho-alpha-D-ribose 1-diphosphate (R00966, EC 2.4.2.9). Catalysed by uracil phosphoribosyltransferase: upp (KDJ21_006610); pyrimidine operon attenuation protein / uracil phosphoribosyltransferase: pyrR (KDJ21_021600).
  UMP => Uridine. UMP + H2O <=> Uridine + Orthophosphate (R00963, EC 3.1.3.5). Catalysed by 5'-nucleotidase: KDJ21_015750; 2',3'-cyclic-nucleotide 2'-phosphodiesterase / 3'-nucleotidase / 5'-nucleotidase: KDJ21_005715.
  Uridine => UMP. ATP + Uridine <=> ADP + UMP (R00964, EC 2.7.1.48). Catalysed by uridine kinase: udk (KDJ21_012700), KDJ21_017315.
  Uridine => UMP. GTP + Uridine <=> GDP + UMP (R00968, EC 2.7.1.48). Catalysed by uridine kinase: udk, KDJ21_017315.
  Uridine <=> Uracil. Uridine + Orthophosphate <=> Uracil + alpha-D-Ribose 1-phosphate (R01876, EC 2.4.2.2). Catalysed by pyrimidine-nucleoside phosphorylase: KDJ21_014280; purine/pyrimidine-nucleoside phosphorylase: KDJ21_016260.
  CMP => Cytidine. CMP + H2O <=> Cytidine + Orthophosphate (R00511, EC 3.1.3.5). Catalysed by 5'-nucleotidase: KDJ21_015750; 2',3'-cyclic-nucleotide 2'-phosphodiesterase / 3'-nucleotidase / 5'-nucleotidase: KDJ21_005715.
  Cytidine => CMP. ATP + Cytidine <=> ADP + CMP (R00513, EC 2.7.1.48). Catalysed by uridine kinase: udk, KDJ21_017315.
  CMP <=> CDP. ATP + CMP <=> ADP + CDP (R00512, EC 2.7.4.25). Catalysed by CMP/dCMP kinase: cmk (KDJ21_014560).
  Cytidine => CMP. GTP + Cytidine <=> GDP + CMP (R00517, EC 2.7.1.48). Catalysed by uridine kinase: udk, KDJ21_017315.
  Cytidine => Uridine. Cytidine + H2O <=> Uridine + Ammonia (R01878, EC 3.5.4.5). Catalysed by cytidine deaminase: KDJ21_012950.
  Cytidine <=> Cytosine. Cytidine + Orthophosphate <=> Cytosine + alpha-D-Ribose 1-phosphate (R02296, EC 2.4.2.2). Catalysed by pyrimidine-nucleoside phosphorylase: KDJ21_014280; purine/pyrimidine-nucleoside phosphorylase: KDJ21_016260.
  dCMP => dUMP. dCMP + H2O <=> dUMP + Ammonia (R01663, EC 3.5.4.12). Catalysed by dCMP deaminase: KDJ21_012805.
  dUMP => dUDP. ATP + dUMP <=> ADP + dUDP (R02098, EC 2.7.4.9). Catalysed by dTMP kinase: tmk.
  dUMP => Deoxyuridine. dUMP + H2O <=> Deoxyuridine + Orthophosphate (R02102, EC 3.1.3.5). Catalysed by 5'-nucleotidase: KDJ21_015750; 2',3'-cyclic-nucleotide 2'-phosphodiesterase / 3'-nucleotidase / 5'-nucleotidase: KDJ21_005715.
  Deoxyuridine => dUMP. ATP + Deoxyuridine <=> ADP + dUMP (R02099, EC 2.7.1.21). Catalysed by thymidine kinase: KDJ21_006470.
  dCMP => Deoxycytidine. dCMP + H2O <=> Deoxycytidine + Orthophosphate (R01664, EC 3.1.3.5). Catalysed by 5'-nucleotidase: KDJ21_015750; 2',3'-cyclic-nucleotide 2'-phosphodiesterase / 3'-nucleotidase / 5'-nucleotidase: KDJ21_005715.
  Deoxycytidine => dCMP. ATP + Deoxycytidine <=> ADP + dCMP (R01666, EC 2.7.1.74). Catalysed by deoxyadenosine/deoxycytidine kinase: KDJ21_005180.
  dCMP <=> dCDP. ATP + dCMP <=> ADP + dCDP (R01665, EC 2.7.4.25). Catalysed by CMP/dCMP kinase: cmk.
  Deoxycytidine => Deoxyuridine. Deoxycytidine + H2O <=> Deoxyuridine + Ammonia (R02485, EC 3.5.4.5). Catalysed by cytidine deaminase: KDJ21_012950.
  dTMP => Thymidine. dTMP + H2O <=> Thymidine + Orthophosphate (R01569, EC 3.1.3.5). Catalysed by 5'-nucleotidase: KDJ21_015750; 2',3'-cyclic-nucleotide 2'-phosphodiesterase / 3'-nucleotidase / 5'-nucleotidase: KDJ21_005715.
  Thymidine => dTMP. ATP + Thymidine <=> ADP + dTMP (R01567, EC 2.7.1.21). Catalysed by thymidine kinase: KDJ21_006470.
  Thymidine <=> Thymine. Thymidine + Orthophosphate <=> Thymine + 2-Deoxy-D-ribose 1-phosphate (R01570, EC 2.4.2.2). Catalysed by pyrimidine-nucleoside phosphorylase: KDJ21_014280; purine/pyrimidine-nucleoside phosphorylase: KDJ21_016260.
  dTTP => dTMP. dTTP + H2O <=> dTMP + Diphosphate (R11323, EC 3.6.1.-). Catalysed by nucleoside triphosphate pyrophosphatase: KDJ21_012355.
  Inosine => Hypoxanthine. Inosine + H2O <=> Hypoxanthine + D-Ribose (R01770, EC 3.2.2.1). Catalysed by purine nucleosidase: KDJ21_015255.
  Adenosine => Adenine. Adenosine + H2O <=> Adenine + D-Ribose (R01245, EC 3.2.2.1). Catalysed by purine nucleosidase: KDJ21_015255.
  Adenosine <=> Adenine. Adenosine + Orthophosphate <=> Adenine + alpha-D-Ribose 1-phosphate (R01561, EC 2.4.2.1). Catalysed by purine-nucleoside phosphorylase: KDJ21_007405, KDJ21_014275; purine-nucleoside phosphorylase: deoD; purine-nucleoside/S-methyl-5'-thioadenosine phosphorylase / adenosine deaminase: pgeF; purine/pyrimidine-nucleoside phosphorylase: KDJ21_016260.
  Xanthine => Xanthosine 5'-phosphate. Xanthosine 5'-phosphate + Diphosphate <=> Xanthine + 5-Phospho-alpha-D-ribose 1-diphosphate (R02142, EC 2.4.2.22, 2.4.2.8). Catalysed by hypoxanthine phosphoribosyltransferase: hpt; xanthine phosphoribosyltransferase: KDJ21_014975.
  Xanthosine 5'-phosphate => Xanthosine. Xanthosine 5'-phosphate + H2O <=> Xanthosine + Orthophosphate (R02719, EC 3.1.3.5). Catalysed by 5'-nucleotidase: KDJ21_015750; 2',3'-cyclic-nucleotide 2'-phosphodiesterase / 3'-nucleotidase / 5'-nucleotidase: KDJ21_005715.
  Xanthosine => Xanthine. Xanthosine + H2O <=> Xanthine + D-Ribose (R02143, EC 3.2.2.1). Catalysed by purine nucleosidase: KDJ21_015255.
  Xanthosine <=> Xanthine. Xanthosine + Orthophosphate <=> Xanthine + alpha-D-Ribose 1-phosphate (R02297, EC 2.4.2.1). Catalysed by purine-nucleoside phosphorylase: KDJ21_007405, KDJ21_014275; purine-nucleoside phosphorylase: deoD; purine/pyrimidine-nucleoside phosphorylase: KDJ21_016260.
  UTP => UMP. UTP + H2O <=> UMP + Diphosphate (R00662, EC 3.6.1.-). Catalysed by nucleoside triphosphate pyrophosphatase: KDJ21_012355.
  CTP => CMP. CTP + H2O <=> CMP + Diphosphate (R00515, EC 3.6.1.-). Catalysed by nucleoside triphosphate pyrophosphatase: KDJ21_012355.
  Guanosine => Guanine. Guanosine + H2O <=> Guanine + D-Ribose (R01677, EC 3.2.2.1). Catalysed by purine nucleosidase: KDJ21_015255.
  XTP => Xanthosine 5'-phosphate. XTP + H2O <=> Xanthosine 5'-phosphate + Diphosphate (R02720, EC 3.6.1.66). Catalysed by XTP/dITP diphosphohydrolase: KDJ21_012125.
  dIDP <=> dITP. ATP + dIDP <=> ADP + dITP (R03530, EC 2.7.4.6). Catalysed by nucleoside-diphosphate kinase: ndk.
  dITP => 2'-Deoxyinosine 5'-phosphate. dITP + H2O <=> 2'-Deoxyinosine 5'-phosphate + Diphosphate (R03531, EC 3.6.1.66). Catalysed by XTP/dITP diphosphohydrolase: KDJ21_012125.
  2'-Deoxyinosine 5'-phosphate => Deoxyinosine. 2'-Deoxyinosine 5'-phosphate + H2O <=> Deoxyinosine + Orthophosphate (R12958, EC 3.1.3.5). Catalysed by 5'-nucleotidase: KDJ21_015750; 2',3'-cyclic-nucleotide 2'-phosphodiesterase / 3'-nucleotidase / 5'-nucleotidase: KDJ21_005715.
  Deoxyinosine <=> Hypoxanthine. Deoxyinosine + Orthophosphate <=> Hypoxanthine + 2-Deoxy-D-ribose 1-phosphate (R02748, EC 2.4.2.1). Catalysed by purine-nucleoside phosphorylase: KDJ21_007405, KDJ21_014275; purine-nucleoside phosphorylase: deoD.
  XTP => XDP. XTP + H2O <=> XDP + Orthophosphate (R12589, EC 3.6.1.73). Catalysed by inosine/xanthosine triphosphatase: KDJ21_011465.
  ITP => IDP. ITP + H2O <=> IDP + Orthophosphate (R00719, EC 3.6.1.73). Catalysed by inosine/xanthosine triphosphatase: KDJ21_011465.
  IDP <=> ITP. ATP + IDP <=> ADP + ITP (R00722, EC 2.7.4.6). Catalysed by nucleoside-diphosphate kinase: ndk.
  dAMP <=> dADP. ATP + dAMP <=> ADP + dADP (R01547, EC 2.7.4.3). Catalysed by adenylate kinase: KDJ21_004445.
  dAMP => Deoxyadenosine. dAMP + H2O <=> Deoxyadenosine + Orthophosphate (R02088, EC 3.1.3.5). Catalysed by 5'-nucleotidase: KDJ21_015750; 2',3'-cyclic-nucleotide 2'-phosphodiesterase / 3'-nucleotidase / 5'-nucleotidase: KDJ21_005715.
  Deoxyadenosine => dAMP. ATP + Deoxyadenosine <=> ADP + dAMP (R02089, EC 2.7.1.76). Catalysed by deoxyadenosine/deoxycytidine kinase: KDJ21_005180.
  Deoxyadenosine <=> Adenine. Deoxyadenosine + Orthophosphate <=> Adenine + 2-Deoxy-D-ribose 1-phosphate (R02557, EC 2.4.2.1). Catalysed by purine-nucleoside phosphorylase: KDJ21_007405, KDJ21_014275; purine-nucleoside phosphorylase: deoD.

Modules complete in this genome
  Adenine ribonucleotide biosynthesis, IMP => ADP,ATP (M00049)
  Guanine ribonucleotide biosynthesis, IMP => GDP,GTP (M00050)
  Pyrimidine ribonucleotide biosynthesis, UMP => UDP/UTP,CDP/CTP (M00052)
  Deoxyribonucleotide biosynthesis, ADP/GDP/CDP/UDP => dATP/dGTP/dCTP/dUTP (M00053)
  Adenine ribonucleotide degradation, AMP => Urate (M00958)
